A KEGG organism pathway
Organism: Undibacterium sp. YM2 (Prokaryotes > Bacteria > Betaproteobacteria > Undibacterium)
Derived from the reference map by orthology, which does not show that the pathway is active here.
Only part of this genome's gene assignments is listed here.

## Genes
* ligA (UNDYM_2540): DNA ligase (NAD+) [K01972; EC 6.5.1.2]
* dnaB (UNDYM_1975): replicative DNA helicase [K02314; EC 5.6.2.3]
* dnaG (UNDYM_1448): DNA primase [K02316; EC 2.7.7.101]
* polA (UNDYM_4493): DNA polymerase I [K02335; EC 2.7.7.7]
* dnaE (UNDYM_3364): DNA polymerase III subunit alpha [K02337; EC 2.7.7.7]
* dnaN (UNDYM_0002): DNA polymerase III subunit beta [K02338; EC 2.7.7.7]
* holA (UNDYM_0879): DNA polymerase III subunit delta [K02340; EC 2.7.7.7]
* holB (UNDYM_2459): DNA polymerase III subunit delta' [K02341; EC 2.7.7.7]
* dnaQ (UNDYM_2847): DNA polymerase III subunit epsilon [K02342; EC 2.7.7.7]
* dnaX (UNDYM_2181): DNA polymerase III subunit gamma/tau [K02343; EC 2.7.7.7]
* rnhA (UNDYM_3139): ribonuclease HI [K03469; EC 3.1.26.4]
* rnhB (UNDYM_2514): ribonuclease HII [K03470; EC 3.1.26.4]

Name of this pathway: DNA replication - Undibacterium sp. YM2
KEGG pathway uny03030
Class: Genetic Information Processing > Replication and repair
